Pantothenate and CoA biosynthesis in Kosmotoga pacifica
Subsystem of KBase model GCF_001027025.1, a genome-scale metabolic model of Kosmotoga pacifica. It holds 13 reactions and 5 genes.
The model file names no subsystems; reactions are grouped by the subsystem or pathway that their identifiers have in BiGG, VMH, KEGG or MetaCyc, so a group may be only a fragment of its pathway.

1. CoA:apo-[acyl-carrier-protein] pantetheinephosphotransferase (rxn06023_c0), EC 2.7.8.-, 2.7.8.7
   CoA + apo-ACP ⇌ Adenosine 3-5-bisphosphate + ACP  (cytosol)
   Genes: IX53_RS08990

2. acyl carrier protein synthase, mitochondrial (rxn09532_c0)
   Adenosine 3-5-bisphosphate + 2 H+ + Phosphopantetheine → H2O + CoA  (cytosol)

3. ATP:pantothenate 4'-phosphotransferase (rxn12510_c0), EC 2.7.1.33
   ATP + PAN ⇌ ADP + H+ + 4-phosphopantothenate  (cytosol)
   Genes: IX53_RS02355

4. (R)-4'-Phosphopantothenate:L-cysteine ligase (rxn09177_c0), EC 6.3.2.5
   CTP + L-Cysteine + 4-phosphopantothenate → PPi + CMP + 2 H+ + (R)-4'-Phosphopantothenoyl-L-cysteine  (cytosol)
   Genes: IX53_RS09025

5. N-[(R)-4'-Phosphopantothenoyl]-L-cysteine carboxy-lyase (rxn02341_c0), EC 4.1.1.36
   H+ + (R)-4'-Phosphopantothenoyl-L-cysteine → CO2 + Phosphopantetheine  (cytosol)
   Genes: IX53_RS09025

6. ATP:pantetheine-4'-phosphate adenylyltransferase (rxn02175_c0), EC 2.7.7.3
   ATP + Phosphopantetheine ⇌ PPi + Dephospho-CoA  (cytosol)
   Genes: IX53_RS02210

7. ATP:dephospho-CoA 3'-phosphotransferase (rxn00100_c0), EC 2.7.1.24
   ATP + Dephospho-CoA → ADP + CoA + H+  (cytosol)

8. (R)-4'-Phosphopantothenate:L-cysteine ligase (rxn12512_c0), EC 6.3.2.5, 6.3.2.51
   ATP + L-Cysteine + 4-phosphopantothenate → PPi + AMP + 2 H+ + (R)-4'-Phosphopantothenoyl-L-cysteine  (cytosol)
   Genes: IX53_RS09025

9. pyruvate:pyruvate acetaldehydetransferase (decarboxylating) (rxn00003_c0), EC 2.2.1.6
   2 Pyruvate + H+ → CO2 + ALCTT  (cytosol)

10. 2,3-Dihydroxy-3-methylbutanoate:NADP+ oxidoreductase (isomerizing) (rxn02186_c0), EC 1.1.1.86
   NADPH + H+ + ALCTT → NADP + 2,3-Dihydroxy-isovalerate  (cytosol)

11. 2,3-Dihydroxy-3-methylbutanoate hydro-lyase (rxn00898_c0), EC 4.2.1.9
   2,3-Dihydroxy-isovalerate → H2O + 3-Methyl-2-oxobutanoate  (cytosol)

12. 5,10-Methylenetetrahydrofolate:3-methyl-2-oxobutanoate hydroxymethyltransferase (rxn00912_c0), EC 2.1.2.11
   H2O + 3-Methyl-2-oxobutanoate + 5-10-Methylenetetrahydrofolate ⇌ Tetrahydrofolate + 2-Dehydropantoate  (cytosol)
   Genes: IX53_RS04605

13. (R)-Pantoate:NADP+ 2-oxidoreductase (rxn01790_c0), EC 1.1.1.169
   NADPH + H+ + 2-Dehydropantoate → NADP + Pantoate  (cytosol)

Genes: IX53_RS09025, IX53_RS02210, IX53_RS08990, IX53_RS02355, IX53_RS04605